A KEGG organism pathway
Organism: Azospirillum argentinense (Prokaryotes > Bacteria > Alphaproteobacteria > Azospirillum)
Projected from a reference pathway through KEGG orthologs, so not all of it need apply to this organism.

[Reaction sequence 1]
Step 1: alpha-D-Glucose => alpha-D-Glucose 6-phosphate. ATP + alpha-D-Glucose <=> ADP + alpha-D-Glucose 6-phosphate (R01786, EC 2.7.1.2). Catalysed by glucokinase: glk (D3093_13485).
Step 2: alpha-D-Glucose 6-phosphate <=> D-Fructose 6-phosphate (R13199, EC 5.3.1.9). Catalysed by glucose-6-phosphate isomerase: D3093_13130.
Step 3: D-Fructose 6-phosphate => D-Fructose 1,6-bisphosphate. ATP + D-Fructose 6-phosphate <=> ADP + D-Fructose 1,6-bisphosphate (R00756, EC 2.7.1.11). Catalysed by ATP-dependent phosphofructokinase / diphosphate-dependent phosphofructokinase: D3093_00075.
Step 4: D-Fructose 1,6-bisphosphate <=> Glycerone phosphate + D-Glyceraldehyde 3-phosphate (R01068, EC 4.1.2.13). Catalysed by fructose-bisphosphate aldolase, class II: D3093_27380; fructose-bisphosphate aldolase, class I: D3093_04530.
Step 5: Glycerone phosphate <=> D-Glyceraldehyde 3-phosphate. D-Glyceraldehyde 3-phosphate <=> Glycerone phosphate (R01015, EC 5.3.1.1). Catalysed by triosephosphate isomerase (TIM): D3093_01420.
Step 6: D-Glyceraldehyde 3-phosphate <=> 3-Phospho-D-glyceroyl phosphate. D-Glyceraldehyde 3-phosphate + Orthophosphate + NAD+ <=> 3-Phospho-D-glyceroyl phosphate + NADH + H+ (R01061, EC 1.2.1.12). Catalysed by glyceraldehyde 3-phosphate dehydrogenase (phosphorylating): gap (D3093_04510), gap (D3093_26985).
Step 7: 3-Phospho-D-glyceroyl phosphate <=> 3-Phospho-D-glycerate. ATP + 3-Phospho-D-glycerate <=> ADP + 3-Phospho-D-glyceroyl phosphate (R01512, EC 2.7.2.3). Catalysed by phosphoglycerate kinase: D3093_07200.
Step 8: 3-Phospho-D-glycerate <=> 2-Phospho-D-glycerate. 2-Phospho-D-glycerate <=> 3-Phospho-D-glycerate (R01518, EC 5.4.2.11, 5.4.2.12). Catalysed by 2,3-bisphosphoglycerate-dependent phosphoglycerate mutase: D3093_21845; 2,3-bisphosphoglycerate-independent phosphoglycerate mutase: D3093_07050.
Step 9: 2-Phospho-D-glycerate <=> Phosphoenolpyruvate. 2-Phospho-D-glycerate <=> Phosphoenolpyruvate + H2O (R00658, EC 4.2.1.11). Catalysed by enolase 1/2/3: D3093_01475, D3093_26940.
Step 10: Phosphoenolpyruvate => Pyruvate. ATP + Pyruvate <=> ADP + Phosphoenolpyruvate (R00200, EC 2.7.1.40). Catalysed by pyruvate kinase: pyk (D3093_00765), pyk (D3093_01930), pyk (D3093_15475), pyk (D3093_29915).

[Reaction sequence 2]
Step 1: Acetyl-CoA + Oxaloacetate <=> Citrate. Citrate + CoA <=> Acetyl-CoA + H2O + Oxaloacetate (R00351, EC 2.3.3.1, 2.3.3.5). Catalysed by citrate synthase: gltA (D3093_01340), gltA (D3093_26065), D3093_32190; 2-methylcitrate synthase: D3093_24085.
Step 2: Citrate => Isocitrate. Citrate <=> cis-Aconitate + H2O (R01325, EC 4.2.1.3). Catalysed by aconitate hydratase: acnA (D3093_08100); aconitate hydratase 2 / 2-methylisocitrate dehydratase: acnB (D3093_18875). Then: Isocitrate <=> cis-Aconitate + H2O (R01900, EC 4.2.1.3). Catalysed by aconitate hydratase: acnA; aconitate hydratase 2 / 2-methylisocitrate dehydratase: acnB. Alternatively: Citrate <=> Isocitrate (R01324, EC 4.2.1.3). Catalysed by aconitate hydratase: acnA; aconitate hydratase 2 / 2-methylisocitrate dehydratase: acnB.
Step 3: Isocitrate => 2-Oxoglutarate. Isocitrate + NADP+ <=> Oxalosuccinate + NADPH + H+ (R01899, EC 1.1.1.42). Catalysed by isocitrate dehydrogenase: D3093_05125, D3093_05155. Then: Oxalosuccinate <=> 2-Oxoglutarate + CO2 (R00268, EC 1.1.1.42). Catalysed by isocitrate dehydrogenase: D3093_05125, D3093_05155. Alternatively: Isocitrate + NADP+ <=> 2-Oxoglutarate + CO2 + NADPH + H+ (R00267, EC 1.1.1.42). Catalysed by isocitrate dehydrogenase: D3093_05125, D3093_05155.
Step 4: 2-Oxoglutarate + Enzyme N6-(lipoyl)lysine => [Dihydrolipoyllysine-residue succinyltransferase] S-succinyldihydrolipoyllysine. 2-Oxoglutarate + Thiamin diphosphate <=> 3-Carboxy-1-hydroxypropyl-ThPP + CO2 (R00621, EC 1.2.4.2). Catalysed by 2-oxoglutarate dehydrogenase E1 component: D3093_11475, D3093_29550. Then: 3-Carboxy-1-hydroxypropyl-ThPP + Enzyme N6-(lipoyl)lysine <=> [Dihydrolipoyllysine-residue succinyltransferase] S-succinyldihydrolipoyllysine + Thiamin diphosphate (R03316, EC 1.2.4.2). Catalysed by 2-oxoglutarate dehydrogenase E1 component: D3093_11475, D3093_29550. Alternatively: 2-Oxoglutarate + Enzyme N6-(lipoyl)lysine <=> [Dihydrolipoyllysine-residue succinyltransferase] S-succinyldihydrolipoyllysine + CO2 (R01700, EC 1.2.4.2). Catalysed by 2-oxoglutarate dehydrogenase E1 component: D3093_11475, D3093_29550.
Step 5: [Dihydrolipoyllysine-residue succinyltransferase] S-succinyldihydrolipoyllysine => Succinyl-CoA + Enzyme N6-(dihydrolipoyl)lysine. Succinyl-CoA + Enzyme N6-(dihydrolipoyl)lysine <=> CoA + [Dihydrolipoyllysine-residue succinyltransferase] S-succinyldihydrolipoyllysine (R02570, EC 2.3.1.61). Catalysed by 2-oxoglutarate dehydrogenase E2 component (dihydrolipoamide succinyltransferase): odhB (D3093_11470).
Step 6: Enzyme N6-(dihydrolipoyl)lysine => Enzyme N6-(lipoyl)lysine. Enzyme N6-(dihydrolipoyl)lysine + NAD+ <=> Enzyme N6-(lipoyl)lysine + NADH + H+ (R07618, EC 1.8.1.4). Catalysed by dihydrolipoyl dehydrogenase: D3093_07135, lpdA (D3093_16345).
- Alternative to steps 4-5: 2-Oxoglutarate <=> Succinyl-CoA. 2 Reduced ferredoxin + Succinyl-CoA + CO2 + 2 H+ <=> 2 Oxidized ferredoxin + 2-Oxoglutarate + CoA (R01197, EC 1.2.7.11, 1.2.7.3). Catalysed by 2-oxoglutarate/2-oxoacid ferredoxin oxidoreductase subunit alpha: D3093_10500; 2-oxoglutarate/2-oxoacid ferredoxin oxidoreductase subunit beta: D3093_10495.
Step 7: Succinyl-CoA <=> Succinate. ATP + Succinate + CoA <=> ADP + Orthophosphate + Succinyl-CoA (R00405, EC 6.2.1.5). Catalysed by succinyl-CoA synthetase alpha subunit: sucD (D3093_01875), sucD (D3093_11480), D3093_29145; succinyl-CoA synthetase beta subunit: D3093_01870, D3093_11485, D3093_29150. Alternatively: Succinyl-CoA + Acetate <=> Acetyl-CoA + Succinate (R10343, EC 2.8.3.18). Catalysed by succinyl-CoA:acetate CoA-transferase: D3093_23910.
Step 8: Succinate <=> Fumarate. Quinone + Succinate <=> Hydroquinone + Fumarate (R02164, EC 1.3.5.1). Catalysed by succinate dehydrogenase flavoprotein subunit: D3093_11590; succinate dehydrogenase iron-sulfur subunit: D3093_11595; succinate dehydrogenase cytochrome b subunit: sdhC (D3093_11580); succinate dehydrogenase membrane anchor subunit: sdhD (D3093_11585).
Step 9: Fumarate <=> (S)-Malate. (S)-Malate <=> Fumarate + H2O (R01082, EC 4.2.1.2). Catalysed by fumarate hydratase, class I: D3093_02265; fumarate hydratase, class II: fumC (D3093_00040), fumC (D3093_14105).
Step 10: (S)-Malate <=> Oxaloacetate. (S)-Malate + NAD+ <=> Oxaloacetate + NADH + H+ (R00342, EC 1.1.1.37). Catalysed by malate dehydrogenase: mdh (D3093_11490).

[Reaction sequence 3]
Step 1: Oxaloacetate + Propanoyl-CoA <=> 2-Methylcitrate. 2-Methylcitrate + CoA <=> Propanoyl-CoA + Oxaloacetate + H2O (R00931, EC 2.3.3.5). Catalysed by 2-methylcitrate synthase: D3093_24085.
Step 2: 2-Methylcitrate => 2-Methyl-trans-aconitate. 2-Methylcitrate <=> 2-Methyl-trans-aconitate + H2O (R11263, EC 4.2.1.117). Catalysed by 2-methylcitrate dehydratase (2-methyl-trans-aconitate forming): acnD (D3093_24090).
Step 3: 2-Methyl-trans-aconitate <=> (Z)-But-2-ene-1,2,3-tricarboxylate (R11264, EC 5.3.3.-). Catalysed by 2-methylaconitate isomerase: prpF (D3093_24095).
Step 4: (Z)-But-2-ene-1,2,3-tricarboxylate <=> (2S,3R)-3-Hydroxybutane-1,2,3-tricarboxylate. (2S,3R)-3-Hydroxybutane-1,2,3-tricarboxylate <=> (Z)-But-2-ene-1,2,3-tricarboxylate + H2O (R04425, EC 4.2.1.99). Catalysed by aconitate hydratase 2 / 2-methylisocitrate dehydratase: acnB; aconitate hydratase A / 2-methylisocitrate dehydratase: acnA.
Step 5: (2S,3R)-3-Hydroxybutane-1,2,3-tricarboxylate <=> Succinate. (2S,3R)-3-Hydroxybutane-1,2,3-tricarboxylate <=> Pyruvate + Succinate (R00409, EC 4.1.3.30). Catalysed by isocitrate/methylisocitrate lyase: D3093_10520.
Step 6: Succinate <=> Fumarate. Reaction R02164 (D3093_11590, D3093_11595, sdhC, sdhD), as in step 8 of reaction sequence 2.
Step 7: Fumarate <=> (S)-Malate. Reaction R01082 (D3093_02265, fumC), as in step 9 of reaction sequence 2.
Step 8: (S)-Malate <=> Oxaloacetate. Reaction R00342 (mdh), as in step 10 of reaction sequence 2.

[Reaction sequence 4]
Step 1: D-Fructose 6-phosphate + D-Glyceraldehyde 3-phosphate <=> D-Erythrose 4-phosphate + D-Xylulose 5-phosphate (R01067, EC 2.2.1.1). Catalysed by transketolase: tkt (D3093_04505), D3093_12695, D3093_12700.
Step 2: D-Erythrose 4-phosphate + D-Fructose 6-phosphate <=> Sedoheptulose 7-phosphate + D-Glyceraldehyde 3-phosphate. Sedoheptulose 7-phosphate + D-Glyceraldehyde 3-phosphate <=> D-Erythrose 4-phosphate + D-Fructose 6-phosphate (R08575, EC 2.2.1.2). Catalysed by transaldolase: fsa (D3093_07120).
Step 3: Sedoheptulose 7-phosphate + D-Glyceraldehyde 3-phosphate <=> D-Ribose 5-phosphate + D-Xylulose 5-phosphate (R01641, EC 2.2.1.1). Catalysed by transketolase: tkt, D3093_12695, D3093_12700.
Step 4: D-Xylulose 5-phosphate <=> D-Ribulose 5-phosphate. D-Ribulose 5-phosphate <=> D-Xylulose 5-phosphate (R01529, EC 5.1.3.1). Catalysed by ribulose-phosphate 3-epimerase: D3093_00675.
Step 5: D-Ribulose 5-phosphate <=> D-Ribose 5-phosphate. D-Ribose 5-phosphate <=> D-Ribulose 5-phosphate (R01056, EC 5.3.1.6). Catalysed by ribose 5-phosphate isomerase B: rpiB (D3093_03280).

[Reaction sequence 5]
Step 1: Acetyl-CoA + Oxaloacetate <=> Citrate. Reaction R00351 (gltA, D3093_32190, D3093_24085), as in step 1 of reaction sequence 2.
Step 2: Citrate => cis-Aconitate. Reaction R01325 (acnA, acnB), as in step 2 of reaction sequence 2.
Step 3: cis-Aconitate => Isocitrate. Reaction R01900 (acnA, acnB), as in step 2 of reaction sequence 2.
Step 4: Isocitrate => Glyoxylate. Isocitrate <=> Succinate + Glyoxylate (R00479, EC 4.1.3.1). Catalysed by isocitrate/methylisocitrate lyase: D3093_10520.
Step 5: Acetyl-CoA + Glyoxylate <=> (S)-Malate. (S)-Malate + CoA <=> Acetyl-CoA + H2O + Glyoxylate (R00472, EC 2.3.3.9). Catalysed by malate synthase: D3093_07855, D3093_13510.
Step 6: (S)-Malate <=> Oxaloacetate. Reaction R00342 (mdh), as in step 10 of reaction sequence 2.

[Reaction sequence 6]
Step 1: Glycine + Lipoylprotein <=> [Protein]-S8-aminomethyldihydrolipoyllysine + CO2 (R03425, EC 1.4.4.2). Catalysed by glycine cleavage system P protein (glycine dehydrogenase) subunit 1: D3093_04595; glycine cleavage system P protein (glycine dehydrogenase) subunit 2: D3093_04590.
Step 2: [Protein]-S8-aminomethyldihydrolipoyllysine + Tetrahydrofolate <=> Dihydrolipoylprotein + 5,10-Methylenetetrahydrofolate + Ammonia (R04125, EC 2.1.2.10). Catalysed by glycine cleavage system T protein (aminomethyltransferase): gcvT (D3093_04605).
Step 3: Dihydrolipoylprotein => Lipoylprotein. Dihydrolipoylprotein + NAD+ <=> Lipoylprotein + NADH + H+ (R03815, EC 1.8.1.4). Catalysed by dihydrolipoyl dehydrogenase: D3093_07135, lpdA.
Step 4: From the substrate of step 2: Glycine + Tetrahydrofolate => Ammonia + 5,10-Methylenetetrahydrofolate. Glycine + Tetrahydrofolate + NAD+ <=> 5,10-Methylenetetrahydrofolate + Ammonia + CO2 + NADH + H+ (R01221, EC 1.4.1.27). Catalysed by glycine cleavage system P protein (glycine dehydrogenase) subunit 1: D3093_04595; glycine cleavage system P protein (glycine dehydrogenase) subunit 2: D3093_04590; dihydrolipoyl dehydrogenase: D3093_07135, lpdA; glycine cleavage system T protein (aminomethyltransferase): gcvT; glycine cleavage system H protein: gcvH (D3093_04600).

[Reaction sequence 7]
Step 1: 3-Phospho-D-glycerate => 3-Phosphonooxypyruvate. 3-Phospho-D-glycerate + NAD+ <=> 3-Phosphonooxypyruvate + NADH + H+ (R01513, EC 1.1.1.95). Catalysed by D-3-phosphoglycerate dehydrogenase / 2-oxoglutarate reductase: D3093_05070.
Step 2: 3-Phosphonooxypyruvate => O-Phospho-L-serine. O-Phospho-L-serine + 2-Oxoglutarate <=> 3-Phosphonooxypyruvate + L-Glutamate (R04173, EC 2.6.1.52). Catalysed by phosphoserine aminotransferase: D3093_04825.
Step 3: O-Phospho-L-serine => L-Serine. O-Phospho-L-serine + H2O <=> L-Serine + Orthophosphate (R00582, EC 3.1.3.3). Catalysed by phosphoserine phosphatase: serB (D3093_00460).

[Reaction sequence 8]
Step 1: Propanoyl-CoA => (S)-Methylmalonyl-CoA. ATP + Propanoyl-CoA + HCO3- <=> ADP + Orthophosphate + (S)-Methylmalonyl-CoA (R01859, EC 6.4.1.3). Catalysed by propionyl-CoA carboxylase alpha subunit: accC (D3093_17875); propionyl-CoA carboxylase beta subunit: D3093_17880.
Step 2: (S)-Methylmalonyl-CoA => (R)-Methylmalonyl-CoA. (R)-Methylmalonyl-CoA <=> (S)-Methylmalonyl-CoA (R02765, EC 5.1.99.1). Catalysed by methylmalonyl-CoA/ethylmalonyl-CoA epimerase: mce (D3093_01175).
Step 3: (R)-Methylmalonyl-CoA <=> Succinyl-CoA (R00833, EC 5.4.99.2). Catalysed by methylmalonyl-CoA mutase: D3093_17865, D3093_24040, D3093_24045.

[Reaction sequence 9]
Step 1: L-Serine => O-Acetyl-L-serine. L-Serine + Acetyl-CoA <=> O-Acetyl-L-serine + CoA (R00586, EC 2.3.1.30). Catalysed by serine O-acetyltransferase: cysE (D3093_13570), cysE (D3093_13895), cysE (D3093_24415), cysE (D3093_27470).
Step 2: O-Acetyl-L-serine + Hydrogen sulfide => L-Cysteine. O-Acetyl-L-serine + Hydrogen sulfide <=> L-Cysteine + Acetate (R00897, EC 2.5.1.47). Catalysed by cysteine synthase: D3093_02575, cysK (D3093_09195), D3093_29205.

[Reaction sequence 10]
Step 1: Acetyl-CoA <=> Acetyl phosphate. Acetyl-CoA + Orthophosphate <=> CoA + Acetyl phosphate (R00230, EC 2.3.1.8). Catalysed by phosphate acetyltransferase: D3093_03685, D3093_06590, D3093_26945, D3093_29175.
Step 2: Acetyl phosphate <=> Acetate. ATP + Acetate <=> ADP + Acetyl phosphate (R00315, EC 2.7.2.1). Catalysed by acetate kinase: D3093_03680, D3093_06585, D3093_26950.

[Reaction sequence 11]
Step 1: (S)-Malate <=> Pyruvate + CO2. (S)-Malate + NADP+ <=> Pyruvate + CO2 + NADPH + H+ (R00216, EC 1.1.1.40). Catalysed by malate dehydrogenase (oxaloacetate-decarboxylating)(NADP+): D3093_09270, D3093_17835.
Step 2: Pyruvate => Phosphoenolpyruvate. ATP + Pyruvate + Orthophosphate <=> AMP + Phosphoenolpyruvate + Diphosphate (R00206, EC 2.7.9.1). Catalysed by pyruvate, orthophosphate dikinase: D3093_01940, D3093_27670.

[Reaction sequence 12 (genes listed for only part of it)]
Step 1: CO2 + D-Ribulose 1,5-bisphosphate => 3-Phospho-D-glycerate. Reaction R00024. No gene is listed for this step.
Step 2: 3-Phospho-D-glycerate <=> 3-Phospho-D-glyceroyl phosphate. Reaction R01512 (D3093_07200), as in step 7 of reaction sequence 1.
Step 3: 3-Phospho-D-glyceroyl phosphate <=> D-Glyceraldehyde 3-phosphate. Reaction R01061 (gap), as in step 6 of reaction sequence 1.
Step 4: D-Glyceraldehyde 3-phosphate <=> Glycerone phosphate. Reaction R01015 (D3093_01420), as in step 5 of reaction sequence 1.
Step 5: D-Glyceraldehyde 3-phosphate + Glycerone phosphate <=> D-Fructose 1,6-bisphosphate. Reaction R01068 (D3093_27380, D3093_04530), as in step 4 of reaction sequence 1.
Step 6: D-Fructose 1,6-bisphosphate => D-Fructose 6-phosphate. D-Fructose 1,6-bisphosphate + H2O <=> D-Fructose 6-phosphate + Orthophosphate (R00762, EC 3.1.3.11). Catalysed by fructose-1,6-bisphosphatase II / sedoheptulose-1,7-bisphosphatase: glpX (D3093_01755).
Step 7: D-Fructose 6-phosphate + D-Glyceraldehyde 3-phosphate <=> D-Erythrose 4-phosphate + D-Xylulose 5-phosphate. Reaction R01067 (tkt, D3093_12695, D3093_12700), as in step 1 of reaction sequence 4.
Step 8: D-Erythrose 4-phosphate + Glycerone phosphate => Sedoheptulose 1,7-bisphosphate. Sedoheptulose 1,7-bisphosphate <=> Glycerone phosphate + D-Erythrose 4-phosphate (R01829, EC 4.1.2.13). Catalysed by fructose-bisphosphate aldolase, class II: D3093_27380; fructose-bisphosphate aldolase, class I: D3093_04530.
Step 9: From the product of step 7: D-Erythrose 4-phosphate + D-Fructose 6-phosphate <=> Sedoheptulose 7-phosphate + D-Glyceraldehyde 3-phosphate. Reaction R08575 (fsa), as in step 2 of reaction sequence 4.
Step 10: From the product of step 8: Sedoheptulose 1,7-bisphosphate => Sedoheptulose 7-phosphate. Sedoheptulose 1,7-bisphosphate + H2O <=> Sedoheptulose 7-phosphate + Orthophosphate (R01845, EC 3.1.3.11, 3.1.3.37). Catalysed by fructose-1,6-bisphosphatase II / sedoheptulose-1,7-bisphosphatase: glpX.
Step 11: Sedoheptulose 7-phosphate + D-Glyceraldehyde 3-phosphate <=> D-Ribose 5-phosphate + D-Xylulose 5-phosphate. Reaction R01641 (tkt, D3093_12695, D3093_12700), as in step 3 of reaction sequence 4.
Step 12: D-Ribose 5-phosphate <=> D-Ribulose 5-phosphate. Reaction R01056 (rpiB), as in step 5 of reaction sequence 4.
Step 13: From the product of step 11: D-Xylulose 5-phosphate <=> D-Ribulose 5-phosphate. Reaction R01529 (D3093_00675), as in step 4 of reaction sequence 4.
Step 14: D-Ribulose 5-phosphate => D-Ribulose 1,5-bisphosphate. Reaction R01523. No gene is listed for this step.

[Reaction sequence 13 (genes listed for only part of it)]
Step 1: Acetyl-CoA <=> Pyruvate. 2 Reduced ferredoxin + Acetyl-CoA + CO2 + 2 H+ <=> 2 Oxidized ferredoxin + Pyruvate + CoA (R01196, EC 1.2.7.11). Catalysed by 2-oxoglutarate/2-oxoacid ferredoxin oxidoreductase subunit alpha: D3093_10500; 2-oxoglutarate/2-oxoacid ferredoxin oxidoreductase subunit beta: D3093_10495.
Step 2: Pyruvate => Phosphoenolpyruvate. Reaction R00206 (D3093_01940, D3093_27670), as in step 2 of reaction sequence 11.
Step 3: Phosphoenolpyruvate => Oxaloacetate. Orthophosphate + Oxaloacetate <=> H2O + Phosphoenolpyruvate + CO2 (R00345, EC 4.1.1.31). Catalysed by phosphoenolpyruvate carboxylase: D3093_27370.
Step 4: Oxaloacetate <=> (S)-Malate. Reaction R00342 (mdh), as in step 10 of reaction sequence 2.
Step 5: (S)-Malate <=> Fumarate. Reaction R01082 (D3093_02265, fumC), as in step 9 of reaction sequence 2.
Step 6: Fumarate <=> Succinate. Reaction R02164 (D3093_11590, D3093_11595, sdhC, sdhD), as in step 8 of reaction sequence 2.
Step 7: Succinate <=> Succinyl-CoA. Reaction R00405 (sucD, D3093_29145, D3093_01870, D3093_11485, D3093_29150), as in step 7 of reaction sequence 2.
Step 8: Succinyl-CoA <=> 2-Oxoglutarate. Reaction R01197 (D3093_10500, D3093_10495), as in the alternative to steps 4-5 of reaction sequence 2.
Step 9: 2-Oxoglutarate <=> Isocitrate. Reaction R00267 (D3093_05125, D3093_05155), as in step 3 of reaction sequence 2.
Step 10: Isocitrate => cis-Aconitate. Reaction R01900 (acnA, acnB), as in step 2 of reaction sequence 2.
Step 11: cis-Aconitate => Citrate. Reaction R01325 (acnA, acnB), as in step 2 of reaction sequence 2.
Step 12: Citrate => (3S)-Citryl-CoA. Reaction R01322. No gene is listed for this step.
Step 13: (3S)-Citryl-CoA => Oxaloacetate + Acetyl-CoA. Reaction R00354. No gene is listed for this step.

[Reaction sequence 14 (genes listed for only part of it)]
Step 1: beta-D-Glucose 6-phosphate => D-Glucono-1,5-lactone 6-phosphate. Reaction R02736 or R10907. No gene is listed for this step.
Step 2: D-Glucono-1,5-lactone 6-phosphate => 6-Phospho-D-gluconate. Reaction R02035. No gene is listed for this step.
Step 3: 6-Phospho-D-gluconate => D-Ribulose 5-phosphate. 6-Phospho-D-gluconate + NADP+ <=> D-Ribulose 5-phosphate + CO2 + NADPH + H+ (R01528, EC 1.1.1.44). Catalysed by 6-phosphogluconate dehydrogenase: D3093_14595. Alternatively: 6-Phospho-D-gluconate + NAD+ <=> D-Ribulose 5-phosphate + CO2 + NADH + H+ (R10221, EC 1.1.1.343). Catalysed by 6-phosphogluconate dehydrogenase: D3093_14595.
Step 4: D-Ribulose 5-phosphate <=> D-Xylulose 5-phosphate. Reaction R01529 (D3093_00675), as in step 4 of reaction sequence 4.
Step 5: From the product of step 3: D-Ribulose 5-phosphate <=> D-Ribose 5-phosphate. Reaction R01056 (rpiB), as in step 5 of reaction sequence 4.
Step 6: D-Ribose 5-phosphate + D-Xylulose 5-phosphate <=> Sedoheptulose 7-phosphate + D-Glyceraldehyde 3-phosphate. Reaction R01641 (tkt, D3093_12695, D3093_12700), as in step 3 of reaction sequence 4.
Step 7: Sedoheptulose 7-phosphate + D-Glyceraldehyde 3-phosphate <=> D-Erythrose 4-phosphate + D-Fructose 6-phosphate. Reaction R08575 (fsa), as in step 2 of reaction sequence 4.
Step 8: D-Erythrose 4-phosphate + D-Xylulose 5-phosphate <=> D-Fructose 6-phosphate + D-Glyceraldehyde 3-phosphate. Reaction R01067 (tkt, D3093_12695, D3093_12700), as in step 1 of reaction sequence 4.
Step 9: D-Fructose 6-phosphate <=> alpha-D-Glucose 6-phosphate. Reaction R13199 (D3093_13130), as in step 2 of reaction sequence 1.
Step 10: alpha-D-Glucose 6-phosphate <=> beta-D-Glucose 6-phosphate (R02739, EC 5.3.1.9). Catalysed by glucose-6-phosphate isomerase: D3093_13130.

[Reaction sequence 15 (genes listed for only part of it)]
Step 1: Acetyl-CoA <=> Acetoacetyl-CoA. 2 Acetyl-CoA <=> CoA + Acetoacetyl-CoA (R00238, EC 2.3.1.9). Catalysed by acetyl-CoA C-acetyltransferase: D3093_25825, D3093_27070, D3093_32030.
Step 2: Acetoacetyl-CoA <=> (R)-3-Hydroxybutanoyl-CoA. (R)-3-Hydroxybutanoyl-CoA + NADP+ <=> Acetoacetyl-CoA + NADPH + H+ (R01977, EC 1.1.1.36). Catalysed by acetoacetyl-CoA reductase: D3093_26440, phbB (D3093_27075).
Step 3: (R)-3-Hydroxybutanoyl-CoA <=> Crotonoyl-CoA. (R)-3-Hydroxybutanoyl-CoA <=> Crotonoyl-CoA + H2O (R03027, EC 4.2.1.55). Catalysed by 3-hydroxybutyryl-CoA dehydratase: D3093_13175.
Step 4: Crotonoyl-CoA => (2S)-Ethylmalonyl-CoA. Reaction R09291. No gene is listed for this step.
Step 5: (2S)-Ethylmalonyl-CoA <=> (2R)-Ethylmalonyl-CoA (R09979, EC 5.1.99.1). Catalysed by methylmalonyl-CoA/ethylmalonyl-CoA epimerase: mce.
Step 6: (2R)-Ethylmalonyl-CoA => (2S)-Methylsuccinyl-CoA. Reaction R09292. No gene is listed for this step.
Step 7: (2S)-Methylsuccinyl-CoA => 2-Methylfumaryl-CoA. (2S)-Methylsuccinyl-CoA + Electron-transferring flavoprotein <=> 2-Methylfumaryl-CoA + Reduced electron-transferring flavoprotein (R09293, EC 1.3.8.12). Catalysed by (2S)-methylsuccinyl-CoA dehydrogenase: D3093_29555.
Step 8: 2-Methylfumaryl-CoA <=> L-erythro-3-Methylmalyl-CoA. Reaction R05076. No gene is listed for this step.
Step 9: L-erythro-3-Methylmalyl-CoA <=> Propanoyl-CoA + Glyoxylate. Reaction R00934. No gene is listed for this step.
Step 10: Glyoxylate <=> L-Malyl-CoA. Reaction R00473. No gene is listed for this step.
Step 11: L-Malyl-CoA => (S)-Malate. Reaction R10612. No gene is listed for this step.
Step 12: From the product of step 9: Propanoyl-CoA => (S)-Methylmalonyl-CoA. Reaction R01859 (accC, D3093_17880), as in step 1 of reaction sequence 8.
Step 13: (S)-Methylmalonyl-CoA => (R)-Methylmalonyl-CoA. Reaction R02765 (mce), as in step 2 of reaction sequence 8.
Step 14: (R)-Methylmalonyl-CoA => Succinyl-CoA. Reaction R00833 (D3093_17865, D3093_24040, D3093_24045), as in step 3 of reaction sequence 8.

[Reaction sequence 16 (genes listed for only part of it)]
Step 1: Glycine => L-Serine. 5,10-Methylenetetrahydrofolate + Glycine + H2O <=> Tetrahydrofolate + L-Serine (R00945, EC 2.1.2.1). Catalysed by glycine hydroxymethyltransferase: D3093_03275.
Step 2: L-Serine => Hydroxypyruvate. Reaction R00588. No gene is listed for this step.
Step 3: Hydroxypyruvate => D-Glycerate. Reaction R01388. No gene is listed for this step.
Step 4: D-Glycerate => 2-Phospho-D-glycerate. D-Glycerate + ATP <=> 2-Phospho-D-glycerate + ADP (R08572, EC 2.7.1.165). Catalysed by glycerate 2-kinase: D3093_01900.
Step 5: 2-Phospho-D-glycerate <=> Phosphoenolpyruvate. Reaction R00658 (D3093_01475, D3093_26940), as in step 9 of reaction sequence 1.
Step 6: Phosphoenolpyruvate => Oxaloacetate. Reaction R00345 (D3093_27370), as in step 3 of reaction sequence 13.
Step 7: Oxaloacetate <=> (S)-Malate. Reaction R00342 (mdh), as in step 10 of reaction sequence 2.
Step 8: (S)-Malate => L-Malyl-CoA. Reaction R01256. No gene is listed for this step.
Step 9: L-Malyl-CoA <=> Glyoxylate. Reaction R00473. No gene is listed for this step.
Step 10: Glyoxylate => Glycine. Reaction R00588. No gene is listed for this step.

[Reaction sequence 17 (genes listed for only part of it)]
Step 1: D-Gluconic acid => 2-Dehydro-3-deoxy-D-gluconate. Reaction R01538. No gene is listed for this step.
Step 2: 2-Dehydro-3-deoxy-D-gluconate => 2-Dehydro-3-deoxy-6-phospho-D-gluconate. ATP + 2-Dehydro-3-deoxy-D-gluconate <=> ADP + 2-Dehydro-3-deoxy-6-phospho-D-gluconate (R01541, EC 2.7.1.45). Catalysed by 2-dehydro-3-deoxygluconokinase: D3093_29690.
Step 3: 2-Dehydro-3-deoxy-6-phospho-D-gluconate <=> D-Glyceraldehyde 3-phosphate + Pyruvate (R05605, EC 4.1.2.14). Catalysed by 2-dehydro-3-deoxyphosphogluconate aldolase / (4S)-4-hydroxy-2-oxoglutarate aldolase: eda (D3093_29680).
Step 4: D-Glyceraldehyde 3-phosphate <=> 3-Phospho-D-glyceroyl phosphate. Reaction R01061 (gap), as in step 6 of reaction sequence 1.
Step 5: 3-Phospho-D-glyceroyl phosphate <=> 3-Phospho-D-glycerate. Reaction R01512 (D3093_07200), as in step 7 of reaction sequence 1.

[Further reactions]
- Acetyl-CoA => Malonyl-CoA. ATP + Acetyl-CoA + HCO3- <=> ADP + Orthophosphate + Malonyl-CoA (R00742, EC 6.4.1.2). Catalysed by acetyl-CoA carboxylase, biotin carboxylase subunit: accC (D3093_06090); acetyl-CoA carboxylase carboxyl transferase subunit alpha: D3093_07840; acetyl-CoA carboxylase carboxyl transferase subunit beta: D3093_08440; acetyl-CoA carboxylase biotin carboxyl carrier protein: accB (D3093_06095).
- Crotonoyl-CoA <=> (S)-3-Hydroxybutanoyl-CoA. (S)-3-Hydroxybutanoyl-CoA <=> Crotonoyl-CoA + H2O (R03026, EC 4.2.1.150). Catalysed by short-chain-enoyl-CoA hydratase: D3093_03520, D3093_31055.
- (S)-3-Hydroxybutanoyl-CoA <=> Acetoacetyl-CoA. (S)-3-Hydroxybutanoyl-CoA + NAD+ <=> Acetoacetyl-CoA + NADH + H+ (R01975, EC 1.1.1.35). Catalysed by 3-hydroxyacyl-CoA dehydrogenase: D3093_18215.
- Hydrogen peroxide => Oxygen. 2 Hydrogen peroxide <=> Oxygen + 2 H2O (R00009, EC 1.11.1.6). Catalysed by catalase: D3093_10615, D3093_27875.
- CO2 <=> Formylmethanofuran. Formylmethanofuran + 2 Oxidized ferredoxin + H2O <=> Methanofuran + 2 Reduced ferredoxin + CO2 + 2 H+ (R03015, EC 1.2.7.12). Catalysed by formylmethanofuran dehydrogenase subunit A: D3093_24990; formylmethanofuran dehydrogenase subunit B: D3093_24985; formylmethanofuran dehydrogenase subunit C: D3093_25000.
- Formylmethanofuran => 5-Formyl-5,6,7,8-tetrahydromethanopterin. Formylmethanofuran + 5,6,7,8-Tetrahydromethanopterin <=> Methanofuran + 5-Formyl-5,6,7,8-tetrahydromethanopterin (R03390, EC 2.3.1.101). Catalysed by formylmethanofuran--tetrahydromethanopterin N-formyltransferase: fhcD (D3093_24995).
- 5-Formyl-5,6,7,8-tetrahydromethanopterin <=> 5,10-Methenyltetrahydromethanopterin. 5,10-Methenyltetrahydromethanopterin + H2O <=> 5-Formyl-5,6,7,8-tetrahydromethanopterin + H+ (R03464, EC 3.5.4.27). Catalysed by methenyltetrahydromethanopterin cyclohydrolase: D3093_24960.
- Acetate => Acetyl-CoA. ATP + Acetate + CoA <=> AMP + Diphosphate + Acetyl-CoA (R00235, EC 6.2.1.1). Catalysed by acetyl-CoA synthetase: acs (D3093_10975), D3093_22175, D3093_25775.
- CO2 => Formate. CO2 + Hydrogen <=> Formate (R12754, EC 1.17.98.5). Catalysed by formate dehydrogenase (hydrogenase) / hydrogen-dependent carbon dioxide reductase: D3093_23135.
- 10-Formyltetrahydrofolate => 5,10-Methenyltetrahydrofolate. 5,10-Methenyltetrahydrofolate + H2O <=> 10-Formyltetrahydrofolate + H+ (R01655, EC 3.5.4.9). Catalysed by methylenetetrahydrofolate dehydrogenase (NADP+) / methenyltetrahydrofolate cyclohydrolase: folD (D3093_08585).
- 5,10-Methenyltetrahydrofolate => 5,10-Methylenetetrahydrofolate. 5,10-Methylenetetrahydrofolate + NADP+ <=> 5,10-Methenyltetrahydrofolate + NADPH (R01220, EC 1.5.1.5). Catalysed by methylenetetrahydrofolate dehydrogenase (NADP+) / methenyltetrahydrofolate cyclohydrolase: folD.
- 5,10-Methylenetetrahydrofolate => 5-Methyltetrahydrofolate. 5-Methyltetrahydrofolate + NAD+ <=> 5,10-Methylenetetrahydrofolate + NADH + H+ (R07168, EC 1.5.1.54). Catalysed by methylenetetrahydrofolate reductase (NADH): metF (D3093_03960).
- Propanoyl-CoA => Propenoyl-CoA. Electron-transferring flavoprotein + Propanoyl-CoA <=> Reduced electron-transferring flavoprotein + Propenoyl-CoA (R04432, EC 1.3.8.1). Catalysed by butyryl-CoA dehydrogenase: D3093_25830.
- 3-Oxopropanoate => Acetyl-CoA. 3-Oxopropanoate + CoA + NAD+ <=> Acetyl-CoA + CO2 + NADH + H+ (R00705, EC 1.2.1.18, 1.2.1.27). Catalysed by malonate-semialdehyde dehydrogenase (acetylating) / methylmalonate-semialdehyde dehydrogenase: D3093_25610.
- 3-Oxopropanoate => Acetyl-CoA. 3-Oxopropanoate + CoA + NADP+ <=> Acetyl-CoA + CO2 + NADPH + H+ (R00706, EC 1.2.1.18). Catalysed by malonate-semialdehyde dehydrogenase (acetylating) / methylmalonate-semialdehyde dehydrogenase: D3093_25610.
- 6-Phospho-D-gluconate => 2-Dehydro-3-deoxy-6-phospho-D-gluconate. 6-Phospho-D-gluconate <=> 2-Dehydro-3-deoxy-6-phospho-D-gluconate + H2O (R02036, EC 4.2.1.12). Catalysed by phosphogluconate dehydratase: D3093_14610.
- D-Ribose 5-phosphate <=> 5-Phospho-alpha-D-ribose 1-diphosphate. ATP + D-Ribose 5-phosphate <=> AMP + 5-Phospho-alpha-D-ribose 1-diphosphate (R01049, EC 2.7.6.1). Catalysed by ribose-phosphate pyrophosphokinase: prs (D3093_00915), D3093_27725.
- Pyruvate => Acetyl-CoA. Pyruvate + CoA + NAD+ <=> Acetyl-CoA + CO2 + NADH + H+ (R00209, EC 1.2.1.104). Catalysed by pyruvate dehydrogenase E1 component subunit alpha: pdhA (D3093_16330); pyruvate dehydrogenase E1 component subunit beta: D3093_16335; pyruvate dehydrogenase E1 component: D3093_23670; dihydrolipoyl dehydrogenase: D3093_07135, lpdA; pyruvate dehydrogenase E2 component (dihydrolipoyllysine-residue acetyltransferase): D3093_13000, D3093_16340, D3093_31050.
- Succinate semialdehyde <=> 4-Hydroxybutanoic acid. 4-Hydroxybutanoic acid + NAD+ <=> Succinate semialdehyde + NADH + H+ (R01644, EC 1.1.1.61). Catalysed by 4-hydroxybutyrate dehydrogenase / sulfolactaldehyde 3-reductase: D3093_32875.
- Butanoyl-CoA => Crotonoyl-CoA. Butanoyl-CoA + FAD <=> FADH2 + Crotonoyl-CoA (R01175, EC 1.3.8.1). Catalysed by butyryl-CoA dehydrogenase: D3093_25830.
- (S)-3-Hydroxybutanoyl-CoA <=> Acetoacetyl-CoA. (S)-3-Hydroxybutanoyl-CoA + NADP+ <=> Acetoacetyl-CoA + NADPH + H+ (R01976, EC 1.1.1.157). Catalysed by 3-hydroxybutyryl-CoA dehydrogenase: D3093_22365, D3093_31825, D3093_32815.
- 2-Oxoglutarate => Succinyl-CoA. 2-Oxoglutarate + CoA + NAD+ <=> Succinyl-CoA + CO2 + NADH + H+ (R08549, EC 1.2.1.105). Catalysed by 2-oxoglutarate dehydrogenase E1 component: D3093_11475, D3093_29550; dihydrolipoyl dehydrogenase: D3093_07135, lpdA; 2-oxoglutarate dehydrogenase E2 component (dihydrolipoamide succinyltransferase): odhB.
- alpha-D-Glucose 6-phosphate <=> beta-D-Fructose 6-phosphate (R02740, EC 5.3.1.9). Catalysed by glucose-6-phosphate isomerase: D3093_13130.
- L-Serine => Ammonia + Pyruvate. L-Serine <=> Pyruvate + Ammonia (R00220, EC 4.3.1.19). Catalysed by threonine dehydratase: D3093_00715, D3093_05205, D3093_18650, D3093_27520.
- Formylmethanofuran => Formate. Formylmethanofuran + H2O <=> Formate + Methanofuran (R08060, EC 1.2.7.12). Catalysed by formylmethanofuran dehydrogenase subunit A: D3093_24990; formylmethanofuran dehydrogenase subunit B: D3093_24985; formylmethanofuran dehydrogenase subunit C: D3093_25000.
- Formate => CO2. Formate + NAD+ <=> H+ + CO2 + NADH (R00519, EC 1.17.1.9). Catalysed by formate dehydrogenase major subunit: D3093_13335, D3093_16915, D3093_20620, fdnG (D3093_20930), D3093_28575; formate dehydrogenase iron-sulfur subunit: D3093_13340, D3093_16910, D3093_20615, fdxH (D3093_20935); formate dehydrogenase subunit delta: D3093_16925; formate dehydrogenase subunit gamma: D3093_13350, D3093_16905, D3093_20610, D3093_20940; formate dehydrogenase beta subunit: D3093_28580.
- 5,10-Methylenetetrahydromethanopterin => 5,10-Methenyltetrahydromethanopterin. 5,10-Methylenetetrahydromethanopterin + NADP+ <=> 5,10-Methenyltetrahydromethanopterin + NADPH (R08059, EC 1.5.1.-). Catalysed by methylene-tetrahydromethanopterin dehydrogenase: D3093_24970.
- D-Gluconic acid => 6-Phospho-D-gluconate. ATP + D-Gluconic acid <=> ADP + 6-Phospho-D-gluconate (R01737, EC 2.7.1.12). Catalysed by gluconokinase: D3093_14605.
- Formaldehyde => Formate. S-Formylglutathione + H2O <=> Formate + Glutathione (R00527, EC 3.1.2.12). Catalysed by S-formylglutathione hydrolase: fghA (D3093_18420).
- Formaldehyde => Formate. Formaldehyde + NAD+ + H2O <=> Formate + NADH + H+ (R00604, EC 1.2.1.46). Catalysed by glutathione-independent formaldehyde dehydrogenase: D3093_12125.
- Formaldehyde => Formate. S-(Hydroxymethyl)glutathione + NAD+ <=> S-Formylglutathione + NADH + H+ (R06983, EC 1.1.1.284). Catalysed by S-(hydroxymethyl)glutathione dehydrogenase / alcohol dehydrogenase: D3093_18425.
- Formaldehyde => 5,10-Methylenetetrahydromethanopterin. 5,6,7,8-Tetrahydromethanopterin + Formaldehyde <=> 5,10-Methylenetetrahydromethanopterin + H2O (R08058, EC 4.2.1.147). Catalysed by 5,6,7,8-tetrahydromethanopterin hydro-lyase: fae (D3093_24945).
- Formamide => Formate + Ammonia. Formamide + H2O <=> Formate + Ammonia (R00524, EC 3.5.1.49). Catalysed by formamidase: D3093_17465.

Name of this pathway: Carbon metabolism - Azospirillum argentinense
KEGG pathway aare01200
Class: Pathway map

Carbon metabolism is the most basic aspect of life. This map presents an overall view of central carbon metabolism, where the number of carbons is shown for each compound denoted by a circle, excluding a cofactor (CoA, CoM, THF, or THMPT) that is replaced by an asterisk. The map contains carbon utilization pathways of glycolysis (map00010), pentose phosphate pathway (map00030), and citrate cycle (map00020), and six known carbon fixation pathways (map00710 and map00720) as well as some pathways of methane metabolism (map00680). The six carbon fixation pathways are: (1) reductive pentose phosphate cycle (Calvin cycle) in plants and cyanobacteria that perform oxygenic photosynthesis, (2) reductive citrate cycle in photosynthetic green sulfur bacteria and some chemolithoautotrophs, (3) 3-hydroxypropionate bi-cycle in photosynthetic green nonsulfur bacteria, two variants of 4-hydroxybutyrate pathways in Crenarchaeota called (4) hydroxypropionate-hydroxybutyrate cycle and (5) dicarboxylate-hydroxybutyrate cycle, and (6) reductive acetyl-CoA pathway in methanogenic bacteria.

[Modules complete in this genome]
- Serine biosynthesis, glycerate-3P => serine (M00020)
- Cysteine biosynthesis, serine => cysteine (M00021)
- Citrate cycle, first carbon oxidation, oxaloacetate => 2-oxoglutarate (M00010)
- Citrate cycle, second carbon oxidation, 2-oxoglutarate => oxaloacetate (M00011)
- Glyoxylate cycle (M00012)
- Glycolysis, core module involving three-carbon compounds (M00002)
- PRPP biosynthesis, ribose-5P => PRPP (M00005)
- Glycolysis (Embden-Meyerhof pathway), glucose => pyruvate (M00001)
- Pentose phosphate pathway, non-oxidative phase, fructose-6P => ribose-5P (M00007)
- Citrate cycle (TCA cycle, Krebs cycle) (M00009)
- Propanoyl-CoA metabolism, propanoyl-CoA => succinyl-CoA (M00741)
- Glycine cleavage system (M00621)
- Phosphate acetyltransferase-acetate kinase pathway, acetyl-CoA => acetate (M00579)
- CAM (Crassulacean acid metabolism), dark (M00168)
- Pyruvate oxidation, pyruvate => acetyl-CoA (M00307)
- CAM (Crassulacean acid metabolism), light (M00169)
- Methylcitrate cycle (M00982)
